blankName (saracardoso/Metabolic_Models): Beta oxidation of even-chain fatty acids (mitochondrial)
Organism: Homo sapiens
59 reactions and 13 genes.

1. MAR03107, EC 1.3.8.7, 1.3.8.8, 1.3.8.9, 1.3.99.-
   docosanoyl-CoA + FAD -> (2E)-docosenoyl-CoA + FADH2  (mitochondria)
   Genes: ACADVL or ACADL or ACADM or ACAD9

2. MAR03108, EC 4.2.1.17
   (2E)-docosenoyl-CoA + H2O -> 3-hydroxydocosanoyl-CoA  (mitochondria)
   Genes: HADHA and EHHADH and ECHS1

3. MAR03109, EC 1.1.1.35, 1.1.1.211
   3-hydroxydocosanoyl-CoA + NAD+ -> 3-oxodocosanoyl-CoA + H+ + NADH  (mitochondria)
   Genes: HSD17B10 and HADHA and HADH

4. MAR03110, EC 2.3.1.16, 1.1.1.211
   3-oxodocosanoyl-CoA + CoA -> acetyl-CoA + eicosanoyl-CoA  (mitochondria)
   Genes: HADHA and HADHB and ACAA2

5. MAR03111, EC 1.3.8.7, 1.3.8.8, 1.3.8.9, 1.3.99.-
   eicosanoyl-CoA + FAD -> (2E)-eicosenoyl-CoA + FADH2  (mitochondria)
   Genes: ACADVL or ACADL or ACADM or ACAD9

6. MAR03112, EC 4.2.1.17
   (2E)-eicosenoyl-CoA + H2O -> 3-hydroxyeicosanoyl-CoA  (mitochondria)
   Genes: HADHA and EHHADH and ECHS1

7. MAR03113, EC 1.1.1.35, 1.1.1.211
   3-hydroxyeicosanoyl-CoA + NAD+ -> 3-oxoeicosanoyl-CoA + H+ + NADH  (mitochondria)
   Genes: HSD17B10 and HADHA and HADH

8. MAR03114, EC 2.3.1.16, 1.1.1.211
   3-oxoeicosanoyl-CoA + CoA -> acetyl-CoA + stearoyl-CoA  (mitochondria)
   Genes: HADHA and HADHB and ACAA2

9. MAR03115, EC 1.3.8.7, 1.3.8.8, 1.3.8.9, 1.3.99.-
   FAD + stearoyl-CoA -> (2E)-octadecenoyl-CoA + FADH2  (mitochondria)
   Genes: ACADVL or ACADL or ACADM or ACAD9 Closed in the default model.

10. MAR03116, EC 4.2.1.17
   (2E)-octadecenoyl-CoA + H2O -> 3-hydroxyoctadecanoyl-CoA  (mitochondria)
   Genes: HADHA and EHHADH and ECHS1

11. MAR03117, EC 1.1.1.35, 1.1.1.211
   3-hydroxyoctadecanoyl-CoA + NAD+ -> 3-oxooctadecanoyl-CoA + H+ + NADH  (mitochondria)
   Genes: HSD17B10 and HADHA and HADH

12. MAR03118, EC 2.3.1.16, 1.1.1.211
   3-oxooctadecanoyl-CoA + CoA -> acetyl-CoA + palmitoyl-CoA  (mitochondria)
   Genes: HADHA and HADHB and ACAA2

13. MAR03121, EC 1.3.8.7, 1.3.8.8, 1.3.8.9, 1.3.99.-
   FAD + palmitoyl-CoA -> (2E)-hexadecenoyl-CoA + FADH2  (mitochondria)
   Genes: ACADVL or ACADL or ACADM or ACAD9
   Evidence: PMID 13295225, 1540149 Closed in the default model.

14. MAR03122, EC 4.2.1.17
   (2E)-hexadecenoyl-CoA + H2O -> (S)-3-hydroxyhexadecanoyl-CoA  (mitochondria)
   Genes: HADHA and EHHADH and ECHS1
   Evidence: PMID 8012501, 8188243, 1550553

15. MAR03123, EC 1.1.1.35, 1.1.1.211
   (S)-3-hydroxyhexadecanoyl-CoA + NAD+ -> 3-oxopalmitoyl-CoA + H+ + NADH  (mitochondria)
   Genes: HSD17B10 and HADHA and HADH
   Evidence: PMID 10231530, 10329704, 1550553, 1651711, 7150615, 8188243, 8687463, 9553139

16. MAR03125, EC 2.3.1.16, 1.1.1.211
   3-oxopalmitoyl-CoA + CoA -> acetyl-CoA + myristoyl-CoA  (mitochondria)
   Genes: HADHA and HADHB and ACAA2
   Evidence: PMID 10706581, 1121274, 1679347, 3194209, 6378901, 8241273

17. MAR03128, EC 1.3.8.7, 1.3.8.8, 1.3.8.9, 1.3.99.-
   FAD + myristoyl-CoA -> (2E)-tetradecenoyl-CoA + FADH2  (mitochondria)
   Genes: ACADVL or ACADL or ACADM or ACAD9
   Evidence: PMID 13295225, 1540149 Closed in the default model.

18. MAR03129, EC 4.2.1.17
   (2E)-tetradecenoyl-CoA + H2O -> (S)-3-hydroxytetradecanoyl-CoA  (mitochondria)
   Genes: HADHA and EHHADH and ECHS1
   Evidence: PMID 8012501, 8188243, 1550553

19. MAR03130, EC 1.1.1.35, 1.1.1.211
   (S)-3-hydroxytetradecanoyl-CoA + NAD+ -> 3-oxotetradecanoyl-CoA + H+ + NADH  (mitochondria)
   Genes: HSD17B10 and HADHA and HADH
   Evidence: PMID 10231530, 10329704, 1550553, 1651711, 7150615, 8188243, 8687463, 9553139, 1550553

20. MAR03132, EC 2.3.1.16, 1.1.1.211
   3-oxotetradecanoyl-CoA + CoA -> acetyl-CoA + lauroyl-CoA  (mitochondria)
   Genes: HADHA and HADHB and ACAA2
   Evidence: PMID 1121274, 1679347, 3194209, 6378901, 8241273, 1550553

21. MAR03135, EC 1.3.8.7, 1.3.8.8, 1.3.8.9, 1.3.99.-
   FAD + lauroyl-CoA -> (2E)-dodecenoyl-CoA + FADH2  (mitochondria)
   Genes: ACADVL or ACADL or ACADM or ACAD9
   Evidence: PMID 13295225, 1540149 Closed in the default model.

22. MAR03136, EC 4.2.1.17
   (2E)-dodecenoyl-CoA + H2O -> (S)-3-hydroxydodecanoyl-CoA  (mitochondria)
   Genes: HADHA and EHHADH and ECHS1
   Evidence: PMID 8012501, 8188243, 13295248

23. MAR03137, EC 1.1.1.35, 1.1.1.211
   (S)-3-hydroxydodecanoyl-CoA + NAD+ -> 3-oxododecanoyl-CoA + H+ + NADH  (mitochondria)
   Genes: HSD17B10 and HADHA and HADH
   Evidence: PMID 10231530, 10329704, 1550553, 1651711, 7150615, 8188243, 8687463, 9553139, 8687463

24. MAR03139, EC 2.3.1.16, 1.1.1.211
   3-oxododecanoyl-CoA + CoA -> acetyl-CoA + decanoyl-CoA  (mitochondria)
   Genes: HADHA and HADHB and ACAA2
   Evidence: PMID 1121274, 1679347, 3194209, 6378901, 8241273, 1550553

25. MAR03142, EC 1.3.8.7, 1.3.99.-
   decanoyl-CoA + FAD -> (2E)-decenoyl-CoA + FADH2  (mitochondria)
   Genes: ACADM or ACAD9
   Evidence: PMID 13295225, 3597357

26. MAR03143, EC 4.2.1.17
   (2E)-decenoyl-CoA + H2O -> (S)-hydroxydecanoyl-CoA  (mitochondria)
   Genes: HADHA and EHHADH and ECHS1
   Evidence: PMID 8012501, 8188243, 13295248

27. MAR03144, EC 1.1.1.35, 1.1.1.211
   (S)-hydroxydecanoyl-CoA + NAD+ -> 3-oxodecanoyl-CoA + H+ + NADH  (mitochondria)
   Genes: HSD17B10 and HADHA and HADH
   Evidence: PMID 10231530, 10329704, 1550553, 1651711, 7150615, 8188243, 8687463, 9553139, 8687463

28. MAR03146, EC 2.3.1.16, 1.1.1.211
   3-oxodecanoyl-CoA + CoA -> acetyl-CoA + octanoyl-CoA  (mitochondria)
   Genes: HADHA and HADHB and ACAA2
   Evidence: PMID 1121274, 1679347, 3194209, 6378901, 8241273, 1550553

29. MAR03149, EC 1.3.8.7, 1.3.99.-
   FAD + octanoyl-CoA -> (2E)-octenoyl-CoA + FADH2  (mitochondria)
   Genes: ACADM or ACAD9
   Evidence: PMID 13295225, 3597357

30. MAR03150, EC 4.2.1.17
   (2E)-octenoyl-CoA + H2O -> (S)-hydroxyoctanoyl-CoA  (mitochondria)
   Genes: HADHA and EHHADH and ECHS1
   Evidence: PMID 8012501, 8188243, 13295248

31. MAR03151, EC 1.1.1.35, 1.1.1.211
   (S)-hydroxyoctanoyl-CoA + NAD+ -> 3-oxooctanoyl-CoA + H+ + NADH  (mitochondria)
   Genes: HSD17B10 and HADHA and HADH
   Evidence: PMID 10231530, 10329704, 1550553, 1651711, 7150615, 8188243, 8687463, 9553139, 8687463

32. MAR03153, EC 2.3.1.16, 1.1.1.211
   3-oxooctanoyl-CoA + CoA -> acetyl-CoA + hexanoyl-CoA  (mitochondria)
   Genes: HADHA and HADHB and ACAA2
   Evidence: PMID 1121274, 1679347, 3194209, 6378901, 8241273, 1550553

33. MAR03156, EC 1.3.8.5
   FAD + hexanoyl-CoA -> (2E)-hexenoyl-CoA + FADH2  (mitochondria)
   Genes: ACADSB
   Evidence: PMID 13295225, 3597357 Closed in the default model.

34. MAR03157, EC 4.2.1.17
   (2E)-hexenoyl-CoA + H2O -> (S)-hydroxyhexanoyl-CoA  (mitochondria)
   Genes: HADHA and EHHADH and ECHS1
   Evidence: PMID 8012501, 8188243, 13295248

35. MAR03158, EC 1.1.1.35, 1.1.1.211
   (S)-hydroxyhexanoyl-CoA + NAD+ -> 3-oxohexanoyl-CoA + H+ + NADH  (mitochondria)
   Genes: HSD17B10 and HADHA and HADH
   Evidence: PMID 10231530, 10329704, 1550553, 1651711, 7150615, 8188243, 8687463, 9553139, 8687463

36. MAR03160, EC 2.3.1.16, 1.1.1.211
   3-oxohexanoyl-CoA + CoA -> acetyl-CoA + butyryl-CoA  (mitochondria)
   Genes: HADHA and HADHB and ACAA2
   Evidence: PMID 10806397, 1121274, 1679347, 1735445, 1979337, 2048733, 3194209, 6378901, 8241273, 1550553

37. MAR03398, EC 4.2.1.17, 1.1.1.35, 1.1.1.211, 1.3.8.7, 1.3.8.8, 1.3.8.9, 2.3.1.16
   (9E)-tetradecenoyl-CoA + 6 CoA + 5 FAD + 6 H2O + 6 NAD+ -> 7 acetyl-CoA + 5 FADH2 + 6 H+ + 6 NADH  (mitochondria)
   Genes: ACAA1 or HSD17B10 or ACADVL or HADHA or ACADL or ACADM or ECHS1 or HADHB or HADH or ACAA2 or ACAD9 Closed in the default model.

38. MAR03406, EC 4.2.1.17, 1.1.1.35, 1.1.1.211, 1.3.8.7, 1.3.8.8, 1.3.8.9, 2.3.1.16
   (13Z)-octadecenoyl-CoA + 8 CoA + 7 FAD + 8 H2O + 8 NAD+ -> 9 acetyl-CoA + 7 FADH2 + 8 H+ + 8 NADH  (mitochondria)
   Genes: ACAA1 or HSD17B10 or ACADVL or HADHA or ACADL or ACADM or ECHS1 or HADHB or HADH or ACAA2 or ACAD9 Closed in the default model.

39. MAR03407, EC 4.2.1.17, 1.1.1.35, 1.1.1.211, 1.3.8.7, 1.3.8.8, 1.3.8.9, 2.3.1.16
   (9E)-octadecenoyl-CoA + 8 CoA + 7 FAD + 8 H2O + 8 NAD+ -> 9 acetyl-CoA + 7 FADH2 + 8 H+ + 8 NADH  (mitochondria)
   Genes: ACAA1 or HSD17B10 or ACADVL or HADHA or ACADL or ACADM or ECHS1 or HADHB or HADH or ACAA2 or ACAD9 Closed in the default model.

40. MAR03408, EC 4.2.1.17, 1.1.1.35, 1.1.1.211, 1.3.8.7, 1.3.8.8, 1.3.8.9, 2.3.1.16
   (7Z)-octadecenoyl-CoA + 8 CoA + 7 FAD + 8 H2O + 8 NAD+ -> 9 acetyl-CoA + 7 FADH2 + 8 H+ + 8 NADH  (mitochondria)
   Genes: ACAA1 or HSD17B10 or ACADVL or HADHA or ACADL or ACADM or ECHS1 or HADHB or HADH or ACAA2 or ACAD9 Closed in the default model.

41. MAR03409, EC 4.2.1.17, 1.1.1.35, 1.1.1.211, 1.3.8.7, 1.3.8.8, 1.3.8.9, 2.3.1.16
   (6Z,9Z)-octadecadienoyl-CoA + 8 CoA + 6 FAD + 8 H2O + 8 NAD+ -> 9 acetyl-CoA + 6 FADH2 + 8 H+ + 8 NADH  (mitochondria)
   Genes: ACAA1 or HSD17B10 or ACADVL or HADHA or ACADL or ACADM or ECHS1 or HADHB or HADH or ACAA2 or ACAD9 Closed in the default model.

42. MAR03411, EC 4.2.1.17, 1.1.1.35, 1.1.1.211, 1.3.8.7, 1.3.8.8, 1.3.8.9, 2.3.1.16
   9-eicosenoyl-CoA + 9 CoA + 8 FAD + 9 H2O + 9 NAD+ -> 10 acetyl-CoA + 8 FADH2 + 9 H+ + 9 NADH  (mitochondria)
   Genes: ACAA1 or HSD17B10 or ACADVL or HADHA or ACADL or ACADM or ECHS1 or HADHB or HADH or ACAA2 or ACAD9 Closed in the default model.

43. MAR03413, EC 4.2.1.17, 1.1.1.35, 1.1.1.211, 1.3.8.7, 1.3.8.8, 1.3.8.9, 2.3.1.16
   (8Z,11Z)-eicosadienoyl-CoA + 9 CoA + 7 FAD + 9 H2O + 9 NAD+ -> 10 acetyl-CoA + 7 FADH2 + 9 H+ + 9 NADH  (mitochondria)
   Genes: ACAA1 or HSD17B10 or ACADVL or HADHA or ACADL or ACADM or ECHS1 or HADHB or HADH or ACAA2 or ACAD9 Closed in the default model.

44. MAR03414, EC 4.2.1.17, 1.1.1.35, 1.1.1.211, 1.3.8.7, 1.3.8.8, 1.3.8.9, 2.3.1.16
   (5Z,8Z,11Z)-eicosatrienoyl-CoA + 9 CoA + 6 FAD + 9 H2O + 9 NAD+ -> 10 acetyl-CoA + 6 FADH2 + 9 H+ + 9 NADH  (mitochondria)
   Genes: ACAA1 or HSD17B10 or ACADVL or HADHA or ACADL or ACADM or ECHS1 or HADHB or HADH or ACAA2 or ACAD9 Closed in the default model.

45. MAR03416, EC 4.2.1.17, 1.1.1.35, 1.1.1.211, 1.3.8.7, 1.3.8.8, 1.3.8.9, 2.3.1.16
   (11Z)-docosenoyl-CoA + 10 CoA + 9 FAD + 10 H2O + 10 NAD+ -> 11 acetyl-CoA + 9 FADH2 + 10 H+ + 10 NADH  (mitochondria)
   Genes: ACAA1 or HSD17B10 or ACADVL or HADHA or ACADL or ACADM or ECHS1 or HADHB or HADH or ACAA2 or ACAD9 Closed in the default model.

46. MAR03421, EC 4.2.1.17, 1.1.1.35, 1.1.1.211, 1.3.8.7, 1.3.8.8, 1.3.8.9, 2.3.1.16
   (7Z,10Z,13Z,16Z)-docosatetraenoyl-CoA + 10 CoA + 6 FAD + 10 H2O + 10 NAD+ -> 11 acetyl-CoA + 6 FADH2 + 10 H+ + 10 NADH  (mitochondria)
   Genes: ACAA1 or HSD17B10 or ACADVL or HADHA or ACADL or ACADM or ECHS1 or HADHB or HADH or ACAA2 or ACAD9 Closed in the default model.

47. MAR03422, EC 4.2.1.17, 1.1.1.35, 1.1.1.211, 1.3.8.7, 1.3.8.8, 1.3.8.9, 2.3.1.16
   (4Z,7Z,10Z,13Z,16Z)-docosapentaenoyl-CoA + 10 CoA + 5 FAD + 10 H2O + 10 NAD+ -> 11 acetyl-CoA + 5 FADH2 + 10 H+ + 10 NADH  (mitochondria)
   Genes: ACAA1 or HSD17B10 or ACADVL or HADHA or ACADL or ACADM or ECHS1 or HADHB or HADH or ACAA2 or ACAD9 Closed in the default model.

48. MAR03423, EC 4.2.1.17, 1.1.1.35, 1.1.1.211, 1.3.8.7, 1.3.8.8, 1.3.8.9, 2.3.1.16
   (11Z,14Z)-eicosadienoyl-CoA + 9 CoA + 7 FAD + 9 H2O + 9 NAD+ -> 10 acetyl-CoA + 7 FADH2 + 9 H+ + 9 NADH  (mitochondria)
   Genes: ACAA1 or HSD17B10 or ACADVL or HADHA or ACADL or ACADM or ECHS1 or HADHB or HADH or ACAA2 or ACAD9 Closed in the default model.

49. MAR03424, EC 4.2.1.17, 1.1.1.35, 1.1.1.211, 1.3.8.7, 1.3.8.8, 1.3.8.9, 2.3.1.16
   (13Z,16Z)-docosadienoyl-CoA + 10 CoA + 8 FAD + 10 H2O + 10 NAD+ -> 11 acetyl-CoA + 8 FADH2 + 10 H+ + 10 NADH  (mitochondria)
   Genes: ACAA1 or HSD17B10 or ACADVL or HADHA or ACADL or ACADM or ECHS1 or HADHB or HADH or ACAA2 or ACAD9 Closed in the default model.

50. MAR03425, EC 4.2.1.17, 1.1.1.35, 1.1.1.211, 1.3.8.7, 1.3.8.8, 1.3.8.9, 2.3.1.16
   10,13,16-docosatrienoyl-CoA + 10 CoA + 7 FAD + 10 H2O + 10 NAD+ -> 11 acetyl-CoA + 7 FADH2 + 10 H+ + 10 NADH  (mitochondria)
   Genes: ACAA1 or HSD17B10 or ACADVL or HADHA or ACADL or ACADM or ECHS1 or HADHB or HADH or ACAA2 or ACAD9 Closed in the default model.

51. MAR03426, EC 4.2.1.17, 1.1.1.35, 1.1.1.211, 1.3.8.7, 1.3.8.8, 1.3.8.9, 2.3.1.16
   8 CoA + 5 FAD + 8 H2O + linolenoyl-CoA + 8 NAD+ -> 9 acetyl-CoA + 5 FADH2 + 8 H+ + 8 NADH  (mitochondria)
   Genes: ACAA1 or HSD17B10 or ACADVL or HADHA or ACADL or ACADM or ECHS1 or HADHB or HADH or ACAA2 or ACAD9 Closed in the default model.

52. MAR09719, EC 4.2.1.17, 1.1.1.35, 1.1.1.211, 1.3.8.7, 1.3.8.8, 1.3.8.9, 2.3.1.16
   (6Z,9Z,12Z,15Z)-octadecatetraenoyl-CoA + 8 CoA + 4 FAD + 8 H2O + 8 NAD+ -> 9 acetyl-CoA + 4 FADH2 + 8 H+ + 8 NADH  (mitochondria)
   Genes: ACAA1 or HSD17B10 or ACADVL or HADHA or ACADL or ACADM or ECHS1 or HADHB or HADH or ACAA2 or ACAD9 Closed in the default model.

53. MAR03427, EC 4.2.1.17, 1.1.1.35, 1.1.1.211, 1.3.8.7, 1.3.8.8, 1.3.8.9, 2.3.1.16
   (8Z,11Z,14Z,17Z)-eicosatetraenoyl-CoA + 9 CoA + 5 FAD + 9 H2O + 9 NAD+ -> 10 acetyl-CoA + 5 FADH2 + 9 H+ + 9 NADH  (mitochondria)
   Genes: ACAA1 or HSD17B10 or ACADVL or HADHA or ACADL or ACADM or ECHS1 or HADHB or HADH or ACAA2 or ACAD9 Closed in the default model.

54. MAR03428, EC 4.2.1.17, 1.1.1.35, 1.1.1.211, 1.3.8.7, 1.3.8.8, 1.3.8.9, 2.3.1.16
   (5Z,8Z,11Z,14Z,17Z)-eicosapentaenoyl-CoA + 9 CoA + 4 FAD + 9 H2O + 9 NAD+ -> 10 acetyl-CoA + 4 FADH2 + 9 H+ + 9 NADH  (mitochondria)
   Genes: ACAA1 or HSD17B10 or ACADVL or HADHA or ACADL or ACADM or ECHS1 or HADHB or HADH or ACAA2 or ACAD9 Closed in the default model.

55. MAR03429, EC 4.2.1.17, 1.1.1.35, 1.1.1.211, 1.3.8.7, 1.3.8.8, 1.3.8.9, 2.3.1.16
   (7Z,10Z,13Z,16Z,19Z)-docosapentaenoyl-CoA + 10 CoA + 5 FAD + 10 H2O + 10 NAD+ -> 11 acetyl-CoA + 5 FADH2 + 10 H+ + 10 NADH  (mitochondria)
   Genes: ACAA1 or HSD17B10 or ACADVL or HADHA or ACADL or ACADM or ECHS1 or HADHB or HADH or ACAA2 or ACAD9 Closed in the default model.

56. MAR03430, EC 4.2.1.17, 1.1.1.35, 1.1.1.211, 1.3.8.7, 1.3.8.8, 1.3.8.9, 2.3.1.16
   (4Z,7Z,10Z,13Z,16Z,19Z)-docosahexaenoyl-CoA + 10 CoA + 4 FAD + 10 H2O + 10 NAD+ -> 11 acetyl-CoA + 4 FADH2 + 10 H+ + 10 NADH  (mitochondria)
   Genes: ACAA1 or HSD17B10 or ACADVL or HADHA or ACADL or ACADM or ECHS1 or HADHB or HADH or ACAA2 or ACAD9 Closed in the default model.

57. MAR03431, EC 4.2.1.17, 1.1.1.35, 1.1.1.211, 1.3.8.7, 1.3.8.8, 1.3.8.9, 2.3.1.16
   (11Z,14Z,17Z)-eicosatrienoyl-CoA + 9 CoA + 6 FAD + 9 H2O + 9 NAD+ -> 10 acetyl-CoA + 6 FADH2 + 9 H+ + 9 NADH  (mitochondria)
   Genes: ACAA1 or HSD17B10 or ACADVL or HADHA or ACADL or ACADM or ECHS1 or HADHB or HADH or ACAA2 or ACAD9 Closed in the default model.

58. MAR03432, EC 4.2.1.17, 1.1.1.35, 1.1.1.211, 1.3.8.7, 1.3.8.8, 1.3.8.9, 2.3.1.16
   13,16,19-docosatrienoyl-CoA + 10 CoA + 7 FAD + 10 H2O + 10 NAD+ -> 11 acetyl-CoA + 7 FADH2 + 10 H+ + 10 NADH  (mitochondria)
   Genes: ACAA1 or HSD17B10 or ACADVL or HADHA or ACADL or ACADM or ECHS1 or HADHB or HADH or ACAA2 or ACAD9 Closed in the default model.

59. MAR03433, EC 4.2.1.17, 1.1.1.35, 1.1.1.211, 1.3.8.7, 1.3.8.8, 1.3.8.9, 2.3.1.16
   10,13,16,19-docosatetraenoyl-CoA + 10 CoA + 6 FAD + 10 H2O + 10 NAD+ -> 11 acetyl-CoA + 6 FADH2 + 10 H+ + 10 NADH  (mitochondria)
   Genes: ACAA1 or HSD17B10 or ACADVL or HADHA or ACADL or ACADM or ECHS1 or HADHB or HADH or ACAA2 or ACAD9 Closed in the default model.

Genes: ACADVL, ACADL, ACADM, ACAD9, HADHA, EHHADH, ECHS1, HSD17B10, HADH, HADHB, ACAA2, ACADSB, ACAA1